Organism: Escherichia coli
Category: Metabolite Pathway / Metabolic

## Reactions
1. Dihydroxyacetone phosphate + Hydrogen Ion + NADPH => NADP + Glycerol 3-phosphate; enzyme: glycerol-3-phosphate dehydrogenase (aerobic) (gpsA); EC 1.1.1.94
2. Acyl carrier protein (acpP) + Glycerol 3-phosphate => Acyl carrier protein (acpP) + LPA(18:1(9Z)/0:0); enzyme: Glycerol-3-phosphate acyltransferase (plsB)
3. LPA(18:1(9Z)/0:0) + Stearoyl-CoA => Coenzyme A + DG(19:1(9Z)/18:1(9Z)/0:0); enzyme: 1-acyl-sn-glycerol-3-phosphate acyltransferase (plsC)
4. Cytidine triphosphate + Hydrogen Ion + DG(19:1(9Z)/18:1(9Z)/0:0) => CDP-DG(19:1(9Z)/18:1(9Z)) + Pyrophosphate; enzyme: Phosphatidate cytidylyltransferase (cdsA)
5. CDP-DG(19:1(9Z)/18:1(9Z)) + Glycerol 3-phosphate => Cytidine monophosphate + Hydrogen Ion + PGP(18:1(9Z)/18:1(9Z)); enzyme: CDP-diacylglycerol--glycerol-3-phosphate 3-phosphatidyltransferase (pgsA)
6. CDP-DG(19:1(9Z)/18:1(9Z)) + L-Serine => Cytidine monophosphate + Hydrogen Ion + PS(19:iso/18:1(9Z)); enzyme: CDP-diacylglycerol--serine O-phosphatidyltransferase (pssA)
7. Acyl carrier protein (acpP) + LPA(18:1(9Z)/0:0) => Acyl carrier protein (acpP) + DG(19:1(9Z)/18:1(9Z)/0:0); enzyme: 1-acyl-sn-glycerol-3-phosphate acyltransferase (plsC)
8. Octadecenoyl-CoA (N-C18:1CoA) + Glycerol 3-phosphate => Coenzyme A + LPA(18:1(9Z)/0:0); enzyme: Glycerol-3-phosphate acyltransferase (plsB)
9. Water + PGP(16:0/16:0) => PG(15:0/16:1) + Phosphate; enzyme: phosphatidylglycerophosphatase (pgpB, pgpA)
10. Hydrogen Ion + PS(19:iso/19:iso) => PE(19:iso/19:iso) + Carbon dioxide; enzyme: cardiolipin synthase c (clsC)
11. PG(15:0/16:1) + PE(19:iso/19:iso) => Ethanolamine + CL(15:0cyclo/19:0cycv8c/19:0cycv8c/16:1(9Z)); enzyme: cardiolipin synthase c (clsC)

## Linked pathways
glycolysis and pyruvate dehydrogenase (SMP00807)

## Proteins
1-acyl-sn-glycerol-3-phosphate acyltransferase (plsC, P26647); Glycerol-3-phosphate dehydrogenase [NAD(P)+] (gpsA, P0A6S7); Phosphatidylglycerophosphatase A (pgpA, P18200); CDP-diacylglycerol--serine O-phosphatidyltransferase (pssA, P23830); Acyl carrier protein (acpP, P0A6A8); Glycerol-3-phosphate acyltransferase (plsB, P0A7A7); CDP-diacylglycerol--glycerol-3-phosphate 3-phosphatidyltransferase (pgsA, P0ABF8); cardiolipin synthase c (clsC, P75919); Phosphatidate cytidylyltransferase (cdsA, P0ABG1); Phosphatidylglycerophosphatase B (pgpB, P0A924)

## Metabolites
CDP-DG(19:1(9Z)/18:1(9Z)); CL(15:0cyclo/19:0cycv8c/19:0cycv8c/16:1(9Z)); Carbon dioxide; Coenzyme A; Cytidine monophosphate; Cytidine triphosphate; DG(19:1(9Z)/18:1(9Z)/0:0); Dihydroxyacetone phosphate; Ethanolamine; Glycerol 3-phosphate; Hydrogen Ion; L-Serine; LPA(18:1(9Z)/0:0); NADP; NADPH; Octadecenoyl-CoA (N-C18:1CoA); PE(19:iso/19:iso); PG(15:0/16:1); PGP(16:0/16:0); PGP(18:1(9Z)/18:1(9Z)); PS(19:iso/18:1(9Z)); PS(19:iso/19:iso); Phosphate; Pyrophosphate; Stearoyl-CoA; Water

## Description
Phospholipids are membrane components in E. coli. The major phospholipids of E. coli are phosphatidylethanolamine, phosphatidylglycerol, and cardiolipin. All phospholipids contain sn-glycerol-3-phosphate esterified with fatty acids at the sn-1 and sn-2 positions. The reaction starts from a glycerone phosphate (dihydroxyacetone phosphate) produced in glycolysis. The glycerone phosphate is transformed into an sn-glycerol 3-phosphate (glycerol 3 phosphate) by NADPH-driven glycerol-3-phosphate dehydrogenase. sn-Glycerol 3-phosphate is transformed to a 1-acyl-sn-glycerol 3-phosphate (lysophosphatidic acid). This can be achieved by an sn-glycerol-3-phosphate acyltransferase that interacts either with a long-chain acyl-CoA or with an acyl-[acp]. The 1-acyl-sn-glycerol 3-phosphate is transformed into a 1,2-diacyl-sn-glycerol 3-phosphate (phosphatidic acid) through a 1-acylglycerol-3-phosphate O-acyltransferase. This compound is then converted into a CPD-diacylglycerol through a CTP phosphatidate cytididyltransferase. CPD-diacylglycerol can be transformed either into an L-1-phosphatidylserine or an L-1-phosphatidylglycerol-phosphate through a phosphatidylserine synthase or a phosphatidylglycerophosphate synthase, respectively. The L-1-phosphatidylserine transforms into L-1-phosphatidylethanolamine through a phosphatidylserine decarboxylase. On the other hand, L-1-phosphatidylglycerol-phosphate gets transformed into an L-1-phosphatidyl-glycerol through a phosphatidylglycerophosphatase. These 2 products combine to produce a cardiolipin and an ethanolamine. The L-1 phosphatidyl-glycerol can also interact with cardiolipin synthase resulting in a glycerol and a cardiolipin.

## References
PMID 26443744, PMID 8041620, PMID 9278503, PMID 16738553, PMID 10074094, PMID 6251087, PMID 6997313, PMID 1557036, PMID 2995358, PMID 2002065, PMID 9205837, PMID 3042771, PMID 7610040, PMID 3003065, PMID 8195097, PMID 9097040, PMID 2846511, PMID 8940025

Pathway: Phospholipid Biosynthesis CL(15:0cycw5/19:0cycw7/19:0cycw7/16:1(9Z)) (SMP0001217, PW001201)